One subsystem of AGORA2 Streptococcus pneumoniae GA47901, a genome-scale metabolic model of Streptococcus pneumoniae GA47901, version 2.01: 22 reactions and 12 genes.

1. dihydroxy-acid dehydratase (2,3-dihydroxy-3-methylbutanoate), EC 4.2.1.9
   (R)-2,3-Dihydroxy-3-methylbutanoate → 3-methyl-2-oxobutanoate + Water  (cytosol)
   Genes: 760861.3.2100.peg

2. 3-methyl-2-oxobutanoate synthase, EC 2.3.3.13, 4.1.3.12
   3-Carboxy-3-hydroxy-4-methylpentanoate + Coenzyme A + proton ⇌ 3-methyl-2-oxobutanoate + Acetyl-CoA + Water  (cytosol)
   Genes: 760861.3.1248.peg or 760861.3.1249.peg

3. Valine Transaminase, EC 2.6.1.42, 2.6.1.6
   2-Oxoglutarate + L-valine ⇌ 3-methyl-2-oxobutanoate + L-glutamate  (cytosol)
   Genes: 760861.3.849_18.peg

4. Isoleucine Transaminase, EC 2.6.1.42
   2-Oxoglutarate + L-isoleucine ⇌ 3-methyl-2-oxopentanoate + L-glutamate  (cytosol)
   Genes: 760861.3.849_18.peg

5. 2-oxoisovalerate dehydrogenase (acylating; 3-methyl-2-oxopentanoate), EC 1.2.1.25
   3-methyl-2-oxopentanoate + Coenzyme A + Nicotinamide adenine dinucleotide → 2-methylbutanoyl-CoA(4-) + Carbon dioxide + Nicotinamide adenine dinucleotide - reduced  (cytosol)

6. Leucine Transaminase, EC 2.6.1.42, 2.6.1.6, 2.6.1.67
   2-Oxoglutarate + L-leucine ⇌ 4-methyl-2-oxopentanoate + L-glutamate  (cytosol)
   Genes: 760861.3.849_18.peg

7. 2-oxoisovalerate dehydrogenase (acylating; 4-methyl-2-oxopentaoate), EC 1.2.1.25
   4-methyl-2-oxopentanoate + Coenzyme A + Nicotinamide adenine dinucleotide ⇌ Carbon dioxide + Isovaleryl-CoA + Nicotinamide adenine dinucleotide - reduced  (cytosol)

8. (2R,3S)-3-methylmalate:NAD+ oxidoreductase
   D-erythro-3-Methylmalate + Nicotinamide adenine dinucleotide → 2-Oxobutanoate + Carbon dioxide + Nicotinamide adenine dinucleotide - reduced  (cytosol)
   Genes: 760861.3.1247.peg

9. (S)-2-Aceto-2-hydroxybutanoate pyruvate-lyase (carboxylating), EC 2.2.1.6
   2-Oxobutanoate + Hydroxy ethyl Thiamin diphosphate ⇌ (S)-2-Aceto-2-hydroxybutanoate + Thiamine diphosphate  (cytosol)
   Genes: 760861.3.447_6.peg or 760861.3.448_7.peg

10. (S)-2-Aceto-2-hydroxybutanoate isomerase, EC 1.1.1.86, 5.4.99.3
   (S)-2-Aceto-2-hydroxybutanoate ⇌ (R)-3-Hydroxy-3-methyl-2-oxopentanoate  (cytosol)
   Genes: SPAR120_RS05425

11. (R)-2,3-Dihydroxy-3-methylpentanoate:NADP+ oxidoreductase, EC 1.1.1.86
   (R)-2,3-Dihydroxy-3-methylpentanoate + Nicotinamide adenine dinucleotide phosphate ⇌ (R)-3-Hydroxy-3-methyl-2-oxopentanoate + proton + Nicotinamide adenine dinucleotide phosphate - reduced  (cytosol)
   Genes: SPAR120_RS05425

12. ketol-acid reductoisomerase (2-Acetolactate), EC 1.1.1.86
   (S)-2-Aceto-2-hydroxybutanoate + proton + Nicotinamide adenine dinucleotide phosphate - reduced ⇌ (R)-2,3-Dihydroxy-3-methylpentanoate + Nicotinamide adenine dinucleotide phosphate  (cytosol)
   Genes: 760861.3.449.peg

13. Dihydroxy-acid dehydratase (2,3-dihydroxy-3-methylpentanoate), EC 4.2.1.9
   (R)-2,3-Dihydroxy-3-methylpentanoate → 3-methyl-2-oxopentanoate + Water  (cytosol)
   Genes: 760861.3.2100.peg

14. pyruvatethiamin diphosphate acetaldehydetransferase, EC 2.2.1.6
   proton + Pyruvate + Thiamine diphosphate → Carbon dioxide + Hydroxy ethyl Thiamin diphosphate  (cytosol)
   Genes: SPAR120_RS05415 and SPAR120_RS05420

15. 2-Acetolactate pyruvate-lyase (carboxylating), EC 2.2.1.6
   (S)-2-Acetolactate + Thiamine diphosphate ⇌ Hydroxy ethyl Thiamin diphosphate + Pyruvate  (cytosol)
   Genes: 760861.3.447_6.peg or 760861.3.448_7.peg

16. 3-isopropylmalate dehydrogenase (EC 1.1.1.85)
   3-Carboxy-2-hydroxy-4-methylpentanoate + Nicotinamide adenine dinucleotide ⇌ 3-Carboxy-4-methyl-2-oxopentanoate + proton + Nicotinamide adenine dinucleotide - reduced  (cytosol)
   Genes: 760861.3.1247.peg

17. 2-Oxo-4-methyl-3-carboxypentanoate decarboxylation, EC 1.1.1.85
   3-Carboxy-4-methyl-2-oxopentanoate + proton → 4-methyl-2-oxopentanoate + Carbon dioxide  (cytosol)

18. 3-isopropylmalate dehydratase, EC 4.2.1.33
   3-Carboxy-2-hydroxy-4-methylpentanoate ⇌ 2-Isopropylmaleate + Water  (cytosol)
   Genes: 760861.3.1245_16.peg

19. 2-isopropylmalate hydratase, EC 4.2.1.33
   2-Isopropylmaleate + Water ⇌ 3-Carboxy-3-hydroxy-4-methylpentanoate  (cytosol)
   Genes: 760861.3.1245_16.peg

20. ketol-acid reductoisomerase (2,3-dihydroxy-3-methylbutanoate), EC 1.1.1.86
   (R)-2,3-Dihydroxy-3-methylbutanoate + Nicotinamide adenine dinucleotide phosphate ⇌ (S)-2-Acetolactate + proton + Nicotinamide adenine dinucleotide phosphate - reduced  (cytosol)
   Genes: 760861.3.449.peg

21. (S)-2-Acetolactate isomerase, EC 5.4.99.3, 1.1.1.86
   (S)-2-Acetolactate ⇌ 2-Oxo-3-hydroxyisovalerate  (cytosol)
   Genes: 760861.3.449.peg

22. ketol-acid reductoisomerase (2,3-dihydroxy-3-methylbutanoate), EC 1.1.1.86
   (R)-2,3-Dihydroxy-3-methylbutanoate + Nicotinamide adenine dinucleotide phosphate ⇌ 2-Oxo-3-hydroxyisovalerate + proton + Nicotinamide adenine dinucleotide phosphate - reduced  (cytosol)
   Genes: 760861.3.449.peg

Genes: SPAR120_RS05425, 760861.3.1248.peg, 760861.3.1249.peg, 760861.3.447_6.peg, 760861.3.448_7.peg, SPAR120_RS05415, SPAR120_RS05420, 760861.3.449.peg, 760861.3.2100.peg, 760861.3.849_18.peg, 760861.3.1247.peg, 760861.3.1245_16.peg

Subsystem: Valine, leucine, and isoleucine metabolism